# Metabolic pathways - Staphylococcus aureus MS4 (part 5 of 6)
KEGG pathway sams01100
Organism: Staphylococcus aureus MS4 (Prokaryotes > Bacteria > Bacilli > Staphylococcus)
Derived from the reference map by orthology, which does not show that the pathway is active here.

Further reactions
(S)-Methylmalonate semialdehyde <=> Methylmalonate. (S)-Methylmalonate semialdehyde + NAD+ + H2O <=> Methylmalonate + NADH + H+ (R03869, EC 1.2.1.3). Catalysed by aldehyde dehydrogenase (NAD+): NI36_00770, NI36_10415.
2-Methylpropanoyl-CoA <=> [Dihydrolipoyllysine-residue (2-methylpropanoyl)transferase] S-(2-methylpropanoyl)dihydrolipoyllysine. 2-Methylpropanoyl-CoA + Enzyme N6-(dihydrolipoyl)lysine <=> CoA + [Dihydrolipoyllysine-residue (2-methylpropanoyl)transferase] S-(2-methylpropanoyl)dihydrolipoyllysine (R02662, EC 2.3.1.168). Catalysed by 2-oxoisovalerate dehydrogenase E2 component (dihydrolipoyl transacylase): NI36_08185.
D-Phenylalanine <=> Phenylpyruvate. D-Phenylalanine + 2-Oxoglutarate <=> Phenylpyruvate + D-Glutamate (R01582, EC 2.6.1.21). Catalysed by D-alanine transaminase: NI36_09385.
L-Phenylalanine <=> Phenethylamine. L-Phenylalanine <=> Phenethylamine + CO2 (R00699, EC 4.1.1.28). Catalysed by aromatic-L-amino-acid/L-tryptophan decarboxylase: NI36_00320.
Itaconate <=> Itaconyl-CoA. ATP + Itaconate + CoA <=> ADP + Orthophosphate + Itaconyl-CoA (R02404, EC 6.2.1.5). Catalysed by succinyl-CoA synthetase alpha subunit: NI36_06070; succinyl-CoA synthetase beta subunit: sucC.
D-Ribulose 5-phosphate <=> D-Ribitol 5-phosphate. D-Ribitol 5-phosphate + NADP+ <=> D-Ribulose 5-phosphate + NADPH + H+ (R01525, EC 1.1.1.405). Catalysed by ribitol-5-phosphate 2-dehydrogenase (NADP+): NI36_01160, NI36_01180.
D-Ribulose 5-phosphate <=> D-Ribulose. ATP + D-Ribulose <=> ADP + D-Ribulose 5-phosphate (R01526, EC 2.7.1.16). Catalysed by L-ribulokinase: NI36_02745.
GTP <=> Guanosine 3'-diphosphate 5'-triphosphate. ATP + GTP <=> AMP + Guanosine 3'-diphosphate 5'-triphosphate (R00429, EC 2.7.6.5). Catalysed by GTP diphosphokinase / guanosine-3',5'-bis(diphosphate) 3'-diphosphatase: NI36_08785; GTP pyrophosphokinase: NI36_04775, NI36_12495.
Guanosine 3',5'-bis(diphosphate) <=> GDP. Guanosine 3',5'-bis(diphosphate) + H2O <=> GDP + Diphosphate (R00336, EC 3.1.7.2). Catalysed by GTP diphosphokinase / guanosine-3',5'-bis(diphosphate) 3'-diphosphatase: NI36_08785.
GDP <=> GTP. GTP + Pyruvate <=> GDP + Phosphoenolpyruvate (R00430, EC 2.7.1.40). Catalysed by pyruvate kinase: NI36_09085.
Guanine <=> GMP. GMP + Diphosphate <=> Guanine + 5-Phospho-alpha-D-ribose 1-diphosphate (R01229, EC 2.4.2.22, 2.4.2.8). Catalysed by hypoxanthine phosphoribosyltransferase: NI36_02445; xanthine phosphoribosyltransferase: NI36_01865.
Xanthine <=> Xanthosine 5'-phosphate. Xanthosine 5'-phosphate + Diphosphate <=> Xanthine + 5-Phospho-alpha-D-ribose 1-diphosphate (R02142, EC 2.4.2.22, 2.4.2.8). Catalysed by hypoxanthine phosphoribosyltransferase: NI36_02445; xanthine phosphoribosyltransferase: NI36_01865.
Xanthosine <=> Xanthine. Xanthosine + Orthophosphate <=> Xanthine + alpha-D-Ribose 1-phosphate (R02297, EC 2.4.2.1). Catalysed by purine-nucleoside phosphorylase: NI36_00615, NI36_10505.
dGTP <=> dGMP. dGTP + H2O <=> dGMP + Diphosphate (R01855, EC 3.6.1.-). Catalysed by XTP/dITP diphosphohydrolase: NI36_05555.
Deoxyguanosine <=> dGMP. ATP + Deoxyguanosine <=> ADP + dGMP (R01967, EC 2.7.1.113). Catalysed by deoxyguanosine kinase: NI36_02770.
Deoxyguanosine <=> Guanine. Deoxyguanosine + Orthophosphate <=> Guanine + 2-Deoxy-D-ribose 1-phosphate (R01969, EC 2.4.2.1). Catalysed by purine-nucleoside phosphorylase: NI36_00615, NI36_10505.
GTP <=> dGTP. GTP + Formate <=> dGTP + CO2 + H2O (R11633, EC 1.1.98.6). Catalysed by ribonucleoside-triphosphate reductase (formate): NI36_13135.
Dihydrofolate <=> Folate. Dihydrofolate + NAD+ <=> Folate + NADH + H+ (R02235, EC 1.5.1.3). Catalysed by dihydrofolate reductase: NI36_07045.
Folate <=> Tetrahydrofolate. Tetrahydrofolate + 2 NAD+ <=> Folate + 2 NADH + 2 H+ (R00937, EC 1.5.1.3). Catalysed by dihydrofolate reductase: NI36_07045.
Folinic acid <=> 5,10-Methenyltetrahydrofolate. ATP + Folinic acid + H+ <=> ADP + Orthophosphate + 5,10-Methenyltetrahydrofolate (R02301, EC 6.3.3.2). Catalysed by 5-formyltetrahydrofolate cyclo-ligase: NI36_08360.
Tetrahydrofolate <=> 10-Formyltetrahydrofolate. L-Methionyl-tRNA + 10-Formyltetrahydrofolate <=> Tetrahydrofolate + N-Formylmethionyl-tRNA (R03940, EC 2.1.2.9). Catalysed by methionyl-tRNA formyltransferase: NI36_05910.
Tetrahydrofolate <=> 5,10-Methenyltetrahydrofolate. 5'-Phosphoribosylglycinamide + 5,10-Methenyltetrahydrofolate + H2O <=> 5'-Phosphoribosyl-N-formylglycinamide + Tetrahydrofolate (R04326, EC 2.1.2.2). Catalysed by phosphoribosylglycinamide formyltransferase 1: NI36_05140.
Folate <=> Tetrahydrofolate. Tetrahydrofolate + 2 NADP+ <=> Folate + 2 NADPH + 2 H+ (R00940, EC 1.5.1.3). Catalysed by dihydrofolate reductase: NI36_07045.
Dihydrofolate <=> Folate. Dihydrofolate + NADP+ <=> Folate + NADPH + H+ (R02236, EC 1.5.1.3). Catalysed by dihydrofolate reductase: NI36_07045.
P1,P4-Bis(5'-adenosyl)tetraphosphate <=> ADP. P1,P4-Bis(5'-adenosyl)tetraphosphate + H2O <=> 2 ADP (R00125, EC 3.6.1.41). Catalysed by bis(5'-nucleosyl)-tetraphosphatase (symmetrical): NI36_08570.
Adenosine <=> Adenine. Adenosine + Orthophosphate <=> Adenine + alpha-D-Ribose 1-phosphate (R01561, EC 2.4.2.1). Catalysed by purine-nucleoside phosphorylase: NI36_00615, NI36_10505; purine-nucleoside/S-methyl-5'-thioadenosine phosphorylase / adenosine deaminase: NI36_05760.
AMP <=> Adenine. AMP + Diphosphate <=> Adenine + 5-Phospho-alpha-D-ribose 1-diphosphate (R00190, EC 2.4.2.7). Catalysed by adenine phosphoribosyltransferase: NI36_08790.
dATP <=> dADP. dATP + Pyruvate <=> dADP + Phosphoenolpyruvate (R01138, EC 2.7.1.40). Catalysed by pyruvate kinase: NI36_09085.
dADP <=> dAMP. ATP + dAMP <=> ADP + dADP (R01547, EC 2.7.4.3). Catalysed by adenylate kinase: NI36_10980.
Deoxyadenosine <=> Adenine. Deoxyadenosine + Orthophosphate <=> Adenine + 2-Deoxy-D-ribose 1-phosphate (R02557, EC 2.4.2.1). Catalysed by purine-nucleoside phosphorylase: NI36_00615, NI36_10505.
dAMP <=> Deoxyadenosine. ATP + Deoxyadenosine <=> ADP + dAMP (R02089, EC 2.7.1.76). Catalysed by deoxyadenosine/deoxycytidine kinase: NI36_02765.
ATP <=> dATP. ATP + Formate <=> dATP + CO2 + H2O (R11634, EC 1.1.98.6). Catalysed by ribonucleoside-triphosphate reductase (formate): NI36_13135.
Methanesulfonic acid <=> Sulfite. Methanesulfonic acid + Reduced FMN + Oxygen <=> FMN + Sulfite + H2O + Formaldehyde (R10206, EC 1.14.14.34, 1.14.14.5). Catalysed by FMN reductase: NI36_01605.
L-Methionine <=> L-Methionine S-oxide. L-Methionine + Thioredoxin disulfide + H2O <=> L-Methionine S-oxide + Thioredoxin (R02025, EC 1.8.4.14). Catalysed by L-methionine (R)-S-oxide reductase: NI36_09190.
1-(5'-Phosphoribosyl)-5-amino-4-imidazolecarboxamide <=> 5-Amino-4-imidazolecarboxyamide. 1-(5'-Phosphoribosyl)-5-amino-4-imidazolecarboxamide + Diphosphate <=> 5-Amino-4-imidazolecarboxyamide + 5-Phospho-alpha-D-ribose 1-diphosphate (R04378, EC 2.4.2.7). Catalysed by adenine phosphoribosyltransferase: NI36_08790.
Hypoxanthine <=> Deoxyinosine. Deoxyinosine + Orthophosphate <=> Hypoxanthine + 2-Deoxy-D-ribose 1-phosphate (R02748, EC 2.4.2.1). Catalysed by purine-nucleoside phosphorylase: NI36_00615, NI36_10505.
IMP <=> Hypoxanthine. IMP + Diphosphate <=> Hypoxanthine + 5-Phospho-alpha-D-ribose 1-diphosphate (R01132, EC 2.4.2.8). Catalysed by hypoxanthine phosphoribosyltransferase: NI36_02445.
IMP <=> GMP. IMP + Ammonia + NADP+ <=> GMP + NADPH + H+ (R01134, EC 1.7.1.7). Catalysed by GMP reductase: NI36_06585.
3-Methyl-2-oxobutanoic acid <=> [Dihydrolipoyllysine-residue (2-methylpropanoyl)transferase] S-(2-methylpropanoyl)dihydrolipoyllysine. 3-Methyl-2-oxobutanoic acid + Enzyme N6-(lipoyl)lysine <=> [Dihydrolipoyllysine-residue (2-methylpropanoyl)transferase] S-(2-methylpropanoyl)dihydrolipoyllysine + CO2 (R01701, EC 1.2.4.4). Catalysed by 2-oxoisovalerate dehydrogenase E1 component subunit alpha: NI36_08195; 2-oxoisovalerate dehydrogenase E1 component subunit beta: NI36_08190.
2-Oxobutanoate <=> Propanoyl-CoA. 2-Oxobutanoate + CoA <=> Propanoyl-CoA + Formate (R06987, EC 2.3.1.54). Catalysed by formate C-acetyltransferase: NI36_01005.
2-Oxobutanoate <=> 2-(alpha-Hydroxypropyl)thiamine diphosphate. 2-Oxobutanoate + Thiamin diphosphate <=> 2-(alpha-Hydroxypropyl)thiamine diphosphate + CO2 (R10996, EC 1.2.4.4). Catalysed by 2-oxoisovalerate dehydrogenase E1 component subunit alpha: NI36_08195; 2-oxoisovalerate dehydrogenase E1 component subunit beta: NI36_08190.
2-(alpha-Hydroxypropyl)thiamine diphosphate <=> Enzyme N6-(S-propyldihydrolipoyl)lysine. 2-(alpha-Hydroxypropyl)thiamine diphosphate + Enzyme N6-(lipoyl)lysine <=> Enzyme N6-(S-propyldihydrolipoyl)lysine + Thiamin diphosphate (R10997, EC 1.2.4.4). Catalysed by 2-oxoisovalerate dehydrogenase E1 component subunit alpha: NI36_08195; 2-oxoisovalerate dehydrogenase E1 component subunit beta: NI36_08190.
(S)-3-Methyl-2-oxopentanoic acid <=> [Dihydrolipoyllysine-residue (2-methylpropanoyl)transferase] S-(2-methylbutanoyl)dihydrolipoyllysine. (S)-3-Methyl-2-oxopentanoic acid + Enzyme N6-(lipoyl)lysine <=> [Dihydrolipoyllysine-residue (2-methylpropanoyl)transferase] S-(2-methylbutanoyl)dihydrolipoyllysine + CO2 (R04225, EC 1.2.4.4). Catalysed by 2-oxoisovalerate dehydrogenase E1 component subunit alpha: NI36_08195; 2-oxoisovalerate dehydrogenase E1 component subunit beta: NI36_08190.
(S)-2-Methylbutanoyl-CoA <=> [Dihydrolipoyllysine-residue (2-methylpropanoyl)transferase] S-(2-methylbutanoyl)dihydrolipoyllysine. (S)-2-Methylbutanoyl-CoA + Enzyme N6-(dihydrolipoyl)lysine <=> CoA + [Dihydrolipoyllysine-residue (2-methylpropanoyl)transferase] S-(2-methylbutanoyl)dihydrolipoyllysine (R03174, EC 2.3.1.168). Catalysed by 2-oxoisovalerate dehydrogenase E2 component (dihydrolipoyl transacylase): NI36_08185.
D-Fructose 1-phosphate <=> Glycerone phosphate. D-Fructose 1-phosphate <=> Glycerone phosphate + D-Glyceraldehyde (R02568, EC 4.1.2.13). Catalysed by fructose-bisphosphate aldolase, class I: NI36_13065; fructose-bisphosphate aldolase, class II: NI36_10430.
D-Fructose 1-phosphate <=> D-Fructose 1,6-bisphosphate. ATP + D-Fructose 1-phosphate <=> ADP + D-Fructose 1,6-bisphosphate (R13203, EC 2.7.1.56). Catalysed by 1-phosphofructokinase: NI36_03515.
D-Mannose <=> D-Mannose 6-phosphate. Protein N(pi)-phospho-L-histidine + D-Mannose <=> Protein histidine + D-Mannose 6-phosphate (R02630, EC 2.7.1.191). Catalysed by mannose PTS system EIIBCA component: NI36_13285.
D-Fructose <=> D-Fructose 1-phosphate. Protein N(pi)-phospho-L-histidine + D-Fructose <=> Protein histidine + D-Fructose 1-phosphate (R03232, EC 2.7.1.202). Catalysed by fructose PTS system EIIBC or EIIC component: NI36_03520.
alpha-D-Glucose <=> beta-D-Glucose (R01602, EC 5.1.3.3). Catalysed by aldose 1-epimerase: NI36_11550.
beta-D-Glucose <=> beta-D-Glucose 6-phosphate. ATP + beta-D-Glucose <=> ADP + beta-D-Glucose 6-phosphate (R01600, EC 2.7.1.2). Catalysed by glucokinase: NI36_08345.
alpha-D-Glucose 6-phosphate <=> alpha-D-Glucose. Protein N(pi)-phospho-L-histidine + D-Glucose <=> Protein histidine + alpha-D-Glucose 6-phosphate (R02738, EC 2.7.1.199). Catalysed by sugar PTS system EIIA component: NI36_07025; maltose/glucose PTS system EIICB component: NI36_01105; glucose PTS system EIICBA or EIICB component: NI36_00865, NI36_12690.
Cytidine <=> Uridine. Cytidine + H2O <=> Uridine + Ammonia (R01878, EC 3.5.4.5). Catalysed by cytidine deaminase: NI36_08450.
Uracil <=> Pseudouridine 5'-phosphate. Uracil + D-Ribose 5-phosphate <=> Pseudouridine 5'-phosphate + H2O (R01055, EC 4.2.1.70). Catalysed by pseudouridylate synthase: NI36_01470.
Cytidine <=> Cytosine. Cytidine + Orthophosphate <=> Cytosine + alpha-D-Ribose 1-phosphate (R02296, EC 2.4.2.2). Catalysed by pyrimidine-nucleoside phosphorylase: deoA.
CMP <=> Cytidine. ATP + Cytidine <=> ADP + CMP (R00513, EC 2.7.1.48). Catalysed by uridine kinase: NI36_08670.
CMP <=> Cytidine. UTP + Cytidine <=> UDP + CMP (R00516). Catalysed by uridine kinase: NI36_08670.
CMP <=> Cytidine. GTP + Cytidine <=> GDP + CMP (R00517, EC 2.7.1.48). Catalysed by uridine kinase: NI36_08670.
CMP <=> Cytidine. dATP + Cytidine <=> dADP + CMP (R01548). Catalysed by uridine kinase: NI36_08670.
CMP <=> Cytidine. dGTP + Cytidine <=> dGDP + CMP (R02091). Catalysed by uridine kinase: NI36_08670.
CMP <=> Cytidine. dCTP + Cytidine <=> dCDP + CMP (R02371). Catalysed by uridine kinase: NI36_08670.
CMP <=> Cytidine. dUTP + Cytidine <=> dUDP + CMP (R02372). Catalysed by uridine kinase: NI36_08670.
CDP <=> CMP. ATP + CMP <=> ADP + CDP (R00512, EC 2.7.4.25). Catalysed by CMP/dCMP kinase: NI36_07315.
dUDP <=> dUMP. ATP + dUMP <=> ADP + dUDP (R02098, EC 2.7.4.9). Catalysed by dTMP kinase: NI36_02285.
dUMP <=> dCMP. dCMP + H2O <=> dUMP + Ammonia (R01663, EC 3.5.4.12). Catalysed by dCMP deaminase: NI36_08550.
dUTP <=> UTP. UTP + Formate <=> dUTP + CO2 + H2O (R11635, EC 1.1.98.6). Catalysed by ribonucleoside-triphosphate reductase (formate): NI36_13135.
CTP <=> dCTP. CTP + Formate <=> dCTP + CO2 + H2O (R11636, EC 1.1.98.6). Catalysed by ribonucleoside-triphosphate reductase (formate): NI36_13135.
D-Lysine <=> 6-Amino-2-oxohexanoate. D-Lysine + 2-Oxo acid <=> 6-Amino-2-oxohexanoate + D-Amino acid (R02851, EC 2.6.1.21). Catalysed by D-alanine transaminase: NI36_09385.
L-Serine <=> Dehydroalanine. L-Serine <=> Dehydroalanine + H2O (R00590, EC 4.3.1.17). Catalysed by L-serine dehydratase: NI36_12650, NI36_12655.
L-Serine <=> 5,10-Methylenetetrahydromethanopterin. L-Serine + 5,6,7,8-Tetrahydromethanopterin <=> 5,10-Methylenetetrahydromethanopterin + Glycine + H2O (R09099, EC 2.1.2.1). Catalysed by glycine hydroxymethyltransferase: NI36_10370.
Uroporphyrinogen I <=> Coproporphyrinogen I. Uroporphyrinogen I <=> Coproporphyrinogen I + 4 CO2 (R04972, EC 4.1.1.37). Catalysed by uroporphyrinogen decarboxylase: NI36_09780.
Heme <=> Heme O. Heme + H2O + trans,trans-Farnesyl diphosphate <=> Heme O + Diphosphate (R07411, EC 2.5.1.141). Catalysed by heme o synthase: NI36_05365.
Heme O <=> Heme A. Heme O + H2O + 2 Acceptor <=> Heme A + 2 Reduced acceptor (R07412, EC 1.17.99.9). Catalysed by heme a synthase: NI36_05360.
Hydroxyproline <=> L-1-Pyrroline-3-hydroxy-5-carboxylate. Hydroxyproline + NAD+ <=> L-1-Pyrroline-3-hydroxy-5-carboxylate + NADH + H+ (R03291, EC 1.5.1.2). Catalysed by pyrroline-5-carboxylate reductase: NI36_08120.
Hydroxyproline <=> L-1-Pyrroline-3-hydroxy-5-carboxylate. Hydroxyproline + NADP+ <=> L-1-Pyrroline-3-hydroxy-5-carboxylate + NADPH + H+ (R03293, EC 1.5.1.2). Catalysed by pyrroline-5-carboxylate reductase: NI36_08120.
alpha-D-Ribose 1-phosphate <=> D-Ribose 5-phosphate (R01057, EC 5.4.2.2, 5.4.2.7). Catalysed by phosphoglucomutase: NI36_12410; phosphopentomutase: NI36_00630.
UMP <=> Uracil. UMP + Diphosphate <=> Uracil + 5-Phospho-alpha-D-ribose 1-diphosphate (R00966, EC 2.4.2.9). Catalysed by uracil phosphoribosyltransferase: upp (NI36_10365); pyrimidine operon attenuation protein / uracil phosphoribosyltransferase: NI36_05820.
UMP <=> Uridine. UTP + Uridine <=> UDP + UMP (R00967). Catalysed by uridine kinase: NI36_08670.
UMP <=> Uridine. GTP + Uridine <=> GDP + UMP (R00968, EC 2.7.1.48). Catalysed by uridine kinase: NI36_08670.
UMP <=> Uridine. ITP + Uridine <=> IDP + UMP (R00970). Catalysed by uridine kinase: NI36_08670.
UMP <=> Uridine. dGTP + Uridine <=> dGDP + UMP (R01880). Catalysed by uridine kinase: NI36_08670.
UMP <=> Uridine. dTTP + Uridine <=> dTDP + UMP (R02097). Catalysed by uridine kinase: NI36_08670.
UMP <=> Uridine. dCTP + Uridine <=> dCDP + UMP (R02327). Catalysed by uridine kinase: NI36_08670.
UMP <=> Uridine. dUTP + Uridine <=> dUDP + UMP (R02332). Catalysed by uridine kinase: NI36_08670.
Thiamin diphosphate <=> Thiamin monophosphate. Thiamin diphosphate + H2O <=> Thiamin monophosphate + Orthophosphate (R00615, EC 3.6.1.-). Catalysed by ribosome biogenesis GTPase / thiamine phosphate phosphatase: NI36_05935.
Thiamin diphosphate <=> Thiamin triphosphate. Thiamin diphosphate + ADP <=> Thiamin triphosphate + AMP (R11319, EC 2.7.4.3). Catalysed by adenylate kinase: NI36_10980.
1-Phosphatidyl-D-myo-inositol <=> Inositol 1-phosphate. 1-Phosphatidyl-D-myo-inositol + H2O <=> Inositol 1-phosphate + 1,2-Diacyl-sn-glycerol (R03332, EC 4.6.1.13). Catalysed by 1-phosphatidylinositol phosphodiesterase: NI36_00415.
Inositol 1-phosphate <=> myo-Inositol. Inositol 1-phosphate + H2O <=> myo-Inositol + Orthophosphate (R01185, EC 3.1.3.25). Catalysed by myo-inositol-1(or 4)-monophosphatase: NI36_05320, NI36_11415.
Links Menaquinol and Menaquinone. 2 Menaquinol + Oxygen + n H+ <=> 2 Menaquinone + 2 H2O + n H+ (R09492, EC 7.1.1.5). Catalysed by cytochrome aa3-600 menaquinol oxidase subunit II: NI36_05080; cytochrome aa3-600 menaquinol oxidase subunit I: NI36_05075; cytochrome aa3-600 menaquinol oxidase subunit III: NI36_05070; cytochrome aa3-600 menaquinol oxidase subunit IV: NI36_05065.
2-Polyprenyl-6-methoxy-1,4-benzoquinone <=> 2-Polyprenyl-3-methyl-6-methoxy-1,4-benzoquinone. 2-Polyprenyl-6-methoxy-1,4-benzoquinone + S-Adenosyl-L-methionine <=> 2-Polyprenyl-3-methyl-6-methoxy-1,4-benzoquinone + S-Adenosyl-L-homocysteine (R08774). Catalysed by demethylmenaquinone methyltransferase / 2-methoxy-6-polyprenyl-1,4-benzoquinol methylase: NI36_07265.
Links Ubiquinol and Ubiquinone. 2 Ubiquinol + Oxygen + 4 H+ <=> 2 Ubiquinone + 2 H2O + 4 H+ (R11325, EC 7.1.1.7). Catalysed by cytochrome bd ubiquinol oxidase subunit I: NI36_05210; cytochrome bd ubiquinol oxidase subunit II: NI36_05215.
L-Homocysteine <=> Hydrogen sulfide. L-Homocysteine + H2O <=> Hydrogen sulfide + Ammonia + 2-Oxobutanoate (R01283, EC 4.4.1.2). Catalysed by cystathionine gamma-lyase / homocysteine desulfhydrase: NI36_02155.
UDP-N-acetylmuramoyl-L-alanyl-gamma-D-glutamyl-meso-2,6-diaminopimelate <=> UDP-N-acetylmuramoyl-L-alanyl-D-glutamyl-6-carboxy-L-lysyl-D-alanyl-D-alanine. ATP + UDP-N-acetylmuramoyl-L-alanyl-gamma-D-glutamyl-meso-2,6-diaminopimelate + D-Alanyl-D-alanine <=> ADP + Orthophosphate + UDP-N-acetylmuramoyl-L-alanyl-D-glutamyl-6-carboxy-L-lysyl-D-alanyl-D-alanine (R04617, EC 6.3.2.10). Catalysed by UDP-N-acetylmuramoyl-tripeptide--D-alanyl-D-alanine ligase: NI36_10185.
UDP-N-acetylmuramoyl-L-alanyl-D-glutamyl-6-carboxy-L-lysyl-D-alanyl-D-alanine <=> Undecaprenyl-diphospho-N-acetylmuramoyl-L-alanyl-D-glutamyl-meso-2,6-diaminopimeloyl-D-alanyl-D-alanine. UDP-N-acetylmuramoyl-L-alanyl-D-glutamyl-6-carboxy-L-lysyl-D-alanyl-D-alanine + di-trans,poly-cis-Undecaprenyl phosphate <=> UMP + Undecaprenyl-diphospho-N-acetylmuramoyl-L-alanyl-D-glutamyl-meso-2,6-diaminopimeloyl-D-alanyl-D-alanine (R05630, EC 2.7.8.13). Catalysed by phospho-N-acetylmuramoyl-pentapeptide-transferase: NI36_05735.
Undecaprenyl-diphospho-N-acetylmuramoyl-L-alanyl-D-glutamyl-meso-2,6-diaminopimeloyl-D-alanyl-D-alanine <=> Undecaprenyl-diphospho-N-acetylmuramoyl-(N-acetylglucosamine)-L-alanyl-D-glutamyl-meso-2,6-diaminopimeloyl-D-alanyl-D-alanine. Undecaprenyl-diphospho-N-acetylmuramoyl-L-alanyl-D-glutamyl-meso-2,6-diaminopimeloyl-D-alanyl-D-alanine + UDP-N-acetyl-alpha-D-glucosamine <=> Undecaprenyl-diphospho-N-acetylmuramoyl-(N-acetylglucosamine)-L-alanyl-D-glutamyl-meso-2,6-diaminopimeloyl-D-alanyl-D-alanine + UDP (R05032, EC 2.4.1.227). Catalysed by UDP-N-acetylglucosamine--N-acetylmuramyl-(pentapeptide) pyrophosphoryl-undecaprenol N-acetylglucosamine transferase: NI36_07000.
Sucrose <=> D-Glucose + D-Fructose. Sucrose + H2O <=> D-Fructose + D-Glucose (R00801, EC 3.2.1.20). Catalysed by alpha-glucosidase: NI36_08140.
alpha,alpha'-Trehalose 6-phosphate <=> D-Glucose. H2O + alpha,alpha'-Trehalose 6-phosphate <=> D-Glucose + D-Glucose 6-phosphate (R00837, EC 3.2.1.93). Catalysed by trehalose-6-phosphate hydrolase: NI36_02230.
D-Glucuronolactone <=> D-Glucarate. D-Glucuronolactone + NAD+ + 2 H2O <=> D-Glucarate + NADH + H+ (R02957, EC 1.2.1.3). Catalysed by aldehyde dehydrogenase (NAD+): NI36_00770, NI36_10415.
O-Succinyl-L-homoserine <=> 2-Oxobutanoate. O-Succinyl-L-homoserine + H2O <=> 2-Oxobutanoate + Succinate + Ammonia (R00999, EC 2.5.1.48). Catalysed by cystathionine gamma-synthase: NI36_01705.
O-Succinyl-L-homoserine <=> L-Homocysteine. O-Succinyl-L-homoserine + Hydrogen sulfide <=> L-Homocysteine + Succinate (R01288, EC 2.5.1.48). Catalysed by cystathionine gamma-synthase: NI36_01705.
Indole-3-acetaldehyde <=> Indole-3-acetate. Indole-3-acetaldehyde + NAD+ + H2O <=> Indole-3-acetate + NADH + H+ (R02678, EC 1.2.1.3). Catalysed by aldehyde dehydrogenase (NAD+): NI36_00770, NI36_10415.
3-Hydroxyanthranilate <=> Cinnavalininate. 2 3-Hydroxyanthranilate + 4 Oxygen <=> Cinnavalininate + 2 Superoxide + 2 Hydrogen peroxide + 2 H+ (R02670, EC 1.11.1.6). Catalysed by catalase: NI36_06570.
Nicotinate D-ribonucleoside <=> Nicotinate. Nicotinate D-ribonucleoside + Orthophosphate <=> Nicotinate + alpha-D-Ribose 1-phosphate + H+ (R02295, EC 2.4.2.1). Catalysed by purine-nucleoside phosphorylase: NI36_00615, NI36_10505.
NAD+ <=> NADP+. ATP + NAD+ <=> ADP + NADP+ (R00104, EC 2.7.1.23). Catalysed by NAD+ kinase: ppnK (NI36_04780).
NAD+ <=> Nicotinamide. NAD+ + Histone N6-acetyl-L-lysine + H2O <=> Nicotinamide + Histone-L-lysine + O-Acetyl-ADP-ribose + H+ (R10633, EC 2.3.1.286). Catalysed by NAD-dependent protein deacetylase/lipoamidase: NI36_10850.
NAD+ <=> Nicotinamide. NAD+ + Protein N6-acetyl-L-lysine + H2O <=> Nicotinamide + Protein lysine + O-Acetyl-ADP-ribose + H+ (R10634, EC 2.3.1.286). Catalysed by NAD-dependent protein deacetylase/lipoamidase: NI36_10850.
dGDP <=> dGTP. dGTP + Pyruvate <=> dGDP + Phosphoenolpyruvate (R01858, EC 2.7.1.40). Catalysed by pyruvate kinase: NI36_09085.
dGDP <=> dGMP. ATP + dGMP <=> ADP + dGDP (R02090, EC 2.7.4.8). Catalysed by guanylate kinase: NI36_05875.
dCDP <=> dCMP. ATP + dCMP <=> ADP + dCDP (R01665, EC 2.7.4.25). Catalysed by CMP/dCMP kinase: NI36_07315.
Links Enzyme N6-(lipoyl)lysine + 4-Methyl-2-oxopentanoate and [Dihydrolipoyllysine-residue (2-methylpropanoyl)transferase] S-(3-methylbutanoyl)dihydrolipoyllysine. 4-Methyl-2-oxopentanoate + Enzyme N6-(lipoyl)lysine <=> [Dihydrolipoyllysine-residue (2-methylpropanoyl)transferase] S-(3-methylbutanoyl)dihydrolipoyllysine + CO2 (R01702, EC 1.2.4.4). Catalysed by 2-oxoisovalerate dehydrogenase E1 component subunit alpha: NI36_08195; 2-oxoisovalerate dehydrogenase E1 component subunit beta: NI36_08190.
L-Alanine <=> Pyruvate. L-Alanine + NAD+ + H2O <=> Pyruvate + Ammonia + NADH + H+ (R00396, EC 1.4.1.1). Catalysed by alanine dehydrogenase: NI36_07110, NI36_09145.
L-Alanine <=> D-Alanine (R00401, EC 5.1.1.1). Catalysed by alanine racemase: NI36_06900, NI36_10125.
2,3-Dihydroxytoluene <=> 2-Hydroxy-6-keto-2,4-heptadienoate. 2,3-Dihydroxytoluene + Oxygen <=> 2-Hydroxy-6-keto-2,4-heptadienoate (R04089, EC 1.13.11.2). Catalysed by catechol 2,3-dioxygenase: NI36_05795, NI36_12600.
Formate <=> CO2. Formate + NAD+ <=> H+ + CO2 + NADH (R00519, EC 1.17.1.9). Catalysed by formate dehydrogenase major subunit: NI36_11405.
L-Citrulline <=> L-Arginine. L-Arginine + H2O <=> L-Citrulline + Ammonia (R00552, EC 3.5.3.6). Catalysed by arginine deiminase: NI36_13250.
D-Arginine <=> 5-Guanidino-2-oxopentanoate. D-Arginine + 2-Oxo acid <=> 5-Guanidino-2-oxopentanoate + D-Amino acid (R02924, EC 2.6.1.21). Catalysed by D-alanine transaminase: NI36_09385.
Indole <=> L-Tryptophan. L-Serine + Indole <=> L-Tryptophan + H2O (R00674, EC 4.2.1.20). Catalysed by tryptophan synthase alpha chain: NI36_06775; tryptophan synthase beta chain: NI36_06770.
Pyridoxamine phosphate <=> Pyridoxamine. ATP + Pyridoxamine <=> ADP + Pyridoxamine phosphate (R02493, EC 2.7.1.35). Catalysed by pyridoxine kinase: NI36_02885.
D-Gluconic acid <=> 6-Phospho-D-gluconate. ATP + D-Gluconic acid <=> ADP + 6-Phospho-D-gluconate (R01737, EC 2.7.1.12). Catalysed by gluconokinase: NI36_12480.
O-Phospho-L-serine <=> L-Cysteine. O-Phospho-L-serine + Hydrogen sulfide <=> L-Cysteine + Orthophosphate (R07274, EC 2.5.1.47). Catalysed by cysteine synthase: NI36_02460.
Thiamine <=> 5-(2-Hydroxyethyl)-4-methylthiazole + 4-Amino-5-hydroxymethyl-2-methylpyrimidine. Thiamine + H2O <=> 4-Amino-5-hydroxymethyl-2-methylpyrimidine + 5-(2-Hydroxyethyl)-4-methylthiazole + H+ (R02133, EC 3.5.99.2). Catalysed by thiaminase (transcriptional activator TenA): NI36_10250.
4-Amino-5-aminomethyl-2-methylpyrimidine <=> 4-Amino-5-hydroxymethyl-2-methylpyrimidine. 4-Amino-5-aminomethyl-2-methylpyrimidine + H2O <=> 4-Amino-5-hydroxymethyl-2-methylpyrimidine + Ammonia (R09993, EC 3.5.99.2). Catalysed by thiaminase (transcriptional activator TenA): NI36_10250.
Thymine <=> Thymidine. Thymidine + Orthophosphate <=> Thymine + 2-Deoxy-D-ribose 1-phosphate (R01570, EC 2.4.2.2). Catalysed by pyrimidine-nucleoside phosphorylase: deoA.
Thymidine <=> dTMP. ATP + Thymidine <=> ADP + dTMP (R01567, EC 2.7.1.21). Catalysed by thymidine kinase: NI36_10400.
7,8-Diaminononanoate <=> 8-Amino-7-(carboxyamino)nonanoate. 7,8-Diaminononanoate + CO2 <=> 8-Amino-7-(carboxyamino)nonanoate (R12933, EC 6.3.3.3). Catalysed by dethiobiotin synthetase: NI36_12040.
3-Hydroxypimeloyl-CoA <=> 3-Oxopimeloyl-CoA. 3-Hydroxypimeloyl-CoA + NAD+ <=> 3-Oxopimeloyl-CoA + NADH + H+ (R05305, EC 1.1.1.35). Catalysed by 3-hydroxyacyl-CoA dehydrogenase: NI36_01045.
3-Oxopimeloyl-CoA <=> Glutaryl-CoA. 3-Oxopimeloyl-CoA + CoA <=> Glutaryl-CoA + Acetyl-CoA (R05586, EC 2.3.1.16). Catalysed by acetyl-CoA acyltransferase: NI36_01040.
Biotin <=> Biotinyl-5'-AMP. ATP + Biotin <=> Diphosphate + Biotinyl-5'-AMP (R01074, EC 6.3.4.15). Catalysed by BirA family transcriptional regulator, biotin operon repressor / biotin---[acetyl-CoA-carboxylase] ligase: NI36_07195.
Biotinyl-5'-AMP <=> Holo-[carboxylase]. Biotinyl-5'-AMP + Apo-[carboxylase] <=> AMP + Holo-[carboxylase] (R05145, EC 6.3.4.15). Catalysed by BirA family transcriptional regulator, biotin operon repressor / biotin---[acetyl-CoA-carboxylase] ligase: NI36_07195.
Urea <=> HCO3-. Urea + 2 H2O <=> HCO3- + 2 Ammonia (R13420, EC 3.5.1.5). Catalysed by urease subunit alpha: NI36_11290; urease subunit beta: ureB (NI36_11285); urease subunit gamma: ureA (NI36_11280).
Maltose <=> D-Glucose. Maltose + H2O <=> 2 D-Glucose (R00028, EC 3.2.1.20). Catalysed by alpha-glucosidase: NI36_08140.
Tetrahydrobiopterin <=> 7,8-Dihydrobiopterin. Tetrahydrobiopterin + NADP+ <=> 7,8-Dihydrobiopterin + NADPH + H+ (R11765, EC 1.5.1.3). Catalysed by dihydrofolate reductase: NI36_07045.
N-Acetylneuraminate <=> N-Acetyl-D-mannosamine. N-Acetylneuraminate <=> N-Acetyl-D-mannosamine + Pyruvate (R01811, EC 4.1.3.3). Catalysed by N-acetylneuraminate lyase: NI36_01485.
Reduced FMN <=> FMN. Reduced FMN + NADP+ <=> FMN + NADPH + H+ (R05706, EC 1.5.1.38). Catalysed by FMN reductase: NI36_01605; FMN reductase (NADPH): NI36_01835.
L-Ribulose 5-phosphate <=> L-Ribulose. ATP + L-Ribulose <=> ADP + L-Ribulose 5-phosphate (R02439, EC 2.7.1.16). Catalysed by L-ribulokinase: NI36_02745.
Molybdoenzyme molybdenum cofactor <=> Guanylyl molybdenum cofactor. Molybdoenzyme molybdenum cofactor + GTP <=> Guanylyl molybdenum cofactor + Diphosphate (R11581, EC 2.7.7.77). Catalysed by molybdenum cofactor guanylyltransferase: NI36_11190.
5-Oxoproline <=> L-Glutamate. ATP + 5-Oxoproline + 2 H2O <=> ADP + Orthophosphate + L-Glutamate (R00251, EC 3.5.2.9). Catalysed by 5-oxoprolinase (ATP-hydrolysing) subunit A: NI36_08640.
Propanoate <=> Propanoyl-CoA. ATP + Propanoate + CoA <=> AMP + Diphosphate + Propanoyl-CoA (R00925, EC 6.2.1.1). Catalysed by acetyl-CoA synthetase: NI36_09290, NI36_13080.
Propanoate <=> Propanoyl-CoA. Acetyl-CoA + Propanoate <=> Acetate + Propanoyl-CoA (R00928, EC 2.8.3.1). Catalysed by propionate CoA-transferase: NI36_01060.
Propanoate <=> Propanoyl phosphate. ATP + Propanoate <=> ADP + Propanoyl phosphate (R01353, EC 2.7.2.1). Catalysed by acetate kinase: NI36_09155.
D-Tagatose 6-phosphate <=> D-Tagatose 1,6-bisphosphate. D-Tagatose 6-phosphate + ATP <=> D-Tagatose 1,6-bisphosphate + ADP (R03236, EC 2.7.1.11, 2.7.1.144). Catalysed by 6-phosphofructokinase 1: NI36_09090; tagatose 6-phosphate kinase: NI36_10830.
D-Tagatose 1,6-bisphosphate <=> D-Glyceraldehyde 3-phosphate. D-Tagatose 1,6-bisphosphate <=> Glycerone phosphate + D-Glyceraldehyde 3-phosphate (R01069, EC 4.1.2.40). Catalysed by tagatose 1,6-diphosphate aldolase: NI36_10825.
D-Tagatose 6-phosphate <=> D-Tagatose 1,6-bisphosphate. CTP + D-Tagatose 6-phosphate <=> CDP + D-Tagatose 1,6-bisphosphate (R03237, EC 2.7.1.11). Catalysed by 6-phosphofructokinase 1: NI36_09090.
D-Tagatose 6-phosphate <=> D-Tagatose 1,6-bisphosphate. UTP + D-Tagatose 6-phosphate <=> UDP + D-Tagatose 1,6-bisphosphate (R03238, EC 2.7.1.11). Catalysed by 6-phosphofructokinase 1: NI36_09090.
D-Tagatose 6-phosphate <=> D-Tagatose 1,6-bisphosphate. ITP + D-Tagatose 6-phosphate <=> IDP + D-Tagatose 1,6-bisphosphate (R03239, EC 2.7.1.11). Catalysed by 6-phosphofructokinase 1: NI36_09090.
myo-Inositol 4-phosphate <=> myo-Inositol. myo-Inositol 4-phosphate + H2O <=> myo-Inositol + Orthophosphate (R01186, EC 3.1.3.25). Catalysed by myo-inositol-1(or 4)-monophosphatase: NI36_05320, NI36_11415.
